# Biosynthesis of cofactors - Pectobacterium quasiaquaticum (part 1 of 2)
KEGG pathway pqu01240
Organism: Pectobacterium quasiaquaticum (Prokaryotes > Bacteria > Enterobacteria > Pectobacterium)
The steps and any description are KEGG's general ones. This genome's genes are matched to them by orthology.
Class: Pathway map

[Heme biosynthesis, plants and bacteria, glutamate => heme (module M00121, complete in this genome)]
(1) L-Glutamate => L-Glutamyl-tRNA(Glu). tRNA(Glu) + L-Glutamate + ATP <=> L-Glutamyl-tRNA(Glu) + Diphosphate + AMP (R05578, EC 6.1.1.17). Catalysed by glutamyl-tRNA synthetase: gltX (IG609_005275).
(2) L-Glutamyl-tRNA(Glu) => (S)-4-Amino-5-oxopentanoate. L-Glutamyl-tRNA(Glu) + NADPH + H+ <=> (S)-4-Amino-5-oxopentanoate + tRNA(Glu) + NADP+ (R04109, EC 1.2.1.70). Catalysed by glutamyl-tRNA reductase: hemA (IG609_010450).
(3) (S)-4-Amino-5-oxopentanoate => 5-Aminolevulinate. 5-Aminolevulinate <=> (S)-4-Amino-5-oxopentanoate (R02272, EC 5.4.3.8). Catalysed by glutamate-1-semialdehyde 2,1-aminomutase: hemL (IG609_005180).
(4) 5-Aminolevulinate => Porphobilinogen. 2 5-Aminolevulinate <=> Porphobilinogen + 2 H2O (R00036, EC 4.2.1.24). Catalysed by porphobilinogen synthase: hemB (IG609_019115).
(5) Porphobilinogen => Hydroxymethylbilane. 4 Porphobilinogen + H2O <=> Hydroxymethylbilane + 4 Ammonia (R00084, EC 2.5.1.61). Catalysed by hydroxymethylbilane synthase: hemC (IG609_018855).
(6) Hydroxymethylbilane => Uroporphyrinogen III. Hydroxymethylbilane <=> Uroporphyrinogen III + H2O (R03165, EC 4.2.1.75). Catalysed by uroporphyrinogen-III synthase: hemD (IG609_018860).
(7) Uroporphyrinogen III => Coproporphyrinogen III. Uroporphyrinogen III <=> Coproporphyrinogen III + 4 CO2 (R03197, EC 4.1.1.37). Catalysed by uroporphyrinogen decarboxylase: hemE (IG609_001110).
(8) Coproporphyrinogen III => Protoporphyrinogen IX. Coproporphyrinogen III + Oxygen <=> Protoporphyrinogen IX + 2 CO2 + 2 H2O (R03220, EC 1.3.3.3). Catalysed by coproporphyrinogen III oxidase: hemF (IG609_016165). Alternatively: Coproporphyrinogen III + 2 S-Adenosyl-L-methionine <=> Protoporphyrinogen IX + 2 CO2 + 2 L-Methionine + 2 5'-Deoxyadenosine (R06895, EC 1.3.98.3). Catalysed by oxygen-independent coproporphyrinogen III oxidase: hemN (IG609_020020).
(9) Protoporphyrinogen IX => Protoporphyrin. Protoporphyrinogen IX + 3 Quinone <=> Protoporphyrin + 3 Hydroquinone (R09489, EC 1.3.5.3). Catalysed by menaquinone-dependent protoporphyrinogen oxidase: hemG (IG609_000945).
(10) Protoporphyrin => Heme. Protoporphyrin + Fe2+ <=> Heme + 2 H+ (R00310, EC 4.98.1.1). Catalysed by protoporphyrin/coproporphyrin ferrochelatase: hemH (IG609_014685).

[Pimeloyl-ACP biosynthesis, BioC-BioH pathway, malonyl-ACP => pimeloyl-ACP (module M00572, complete in this genome)]
(1) Malonyl-[acyl-carrier protein] => Malonyl-[acp] methyl ester. S-Adenosyl-L-methionine + Malonyl-[acyl-carrier protein] <=> S-Adenosyl-L-homocysteine + Malonyl-[acp] methyl ester (R09543, EC 2.1.1.197). Catalysed by malonyl-CoA O-methyltransferase: bioC (IG609_012765).
(2) Malonyl-[acp] methyl ester => 3-Ketoglutaryl-[acp] methyl ester. Malonyl-[acp] methyl ester + Malonyl-[acyl-carrier protein] <=> 3-Ketoglutaryl-[acp] methyl ester + CO2 + Acyl-carrier protein (R10115, EC 2.3.1.179, 2.3.1.41). Catalysed by 3-oxoacyl-[acyl-carrier-protein] synthase I: fabB (IG609_006385); 3-oxoacyl-[acyl-carrier-protein] synthase II: fabF (IG609_012195).
(3) 3-Ketoglutaryl-[acp] methyl ester => 3-Hydroxyglutaryl-[acp] methyl ester. 3-Ketoglutaryl-[acp] methyl ester + NADPH + H+ <=> 3-Hydroxyglutaryl-[acp] methyl ester + NADP+ (R10116, EC 1.1.1.100). Catalysed by 3-oxoacyl-[acyl-carrier protein] reductase: fabG (IG609_012205).
(4) 3-Hydroxyglutaryl-[acp] methyl ester => Enoylglutaryl-[acp] methyl ester. 3-Hydroxyglutaryl-[acp] methyl ester <=> Enoylglutaryl-[acp] methyl ester + H2O (R10117, EC 4.2.1.59). Catalysed by 3-hydroxyacyl-[acyl-carrier-protein] dehydratase: fabZ (IG609_015300).
(5) Enoylglutaryl-[acp] methyl ester => Glutaryl-[acp] methyl ester. Enoylglutaryl-[acp] methyl ester + NADPH + H+ <=> Glutaryl-[acp] methyl ester + NADP+ (R10118, EC 1.3.1.10). Catalysed by enoyl-[acyl-carrier protein] reductase I: fabI (IG609_011070).
(6) Glutaryl-[acp] methyl ester => 3-Ketopimeloyl-[acp] methyl ester. Glutaryl-[acp] methyl ester + Malonyl-[acyl-carrier protein] <=> 3-Ketopimeloyl-[acp] methyl ester + CO2 + Acyl-carrier protein (R10119, EC 2.3.1.179, 2.3.1.41). Catalysed by 3-oxoacyl-[acyl-carrier-protein] synthase I: fabB; 3-oxoacyl-[acyl-carrier-protein] synthase II: fabF.
(7) 3-Ketopimeloyl-[acp] methyl ester => 3-Hydroxypimeloyl-[acp] methyl ester. 3-Ketopimeloyl-[acp] methyl ester + NADPH + H+ <=> 3-Hydroxypimeloyl-[acp] methyl ester + NADP+ (R10120, EC 1.1.1.100). Catalysed by 3-oxoacyl-[acyl-carrier protein] reductase: fabG.
(8) 3-Hydroxypimeloyl-[acp] methyl ester => Enoylpimeloyl-[acp] methyl ester. 3-Hydroxypimeloyl-[acp] methyl ester <=> Enoylpimeloyl-[acp] methyl ester + H2O (R10121, EC 4.2.1.59). Catalysed by 3-hydroxyacyl-[acyl-carrier-protein] dehydratase: fabZ.
(9) Enoylpimeloyl-[acp] methyl ester => Pimeloyl-[acyl-carrier protein] methyl ester. Enoylpimeloyl-[acp] methyl ester + NADPH + H+ <=> Pimeloyl-[acyl-carrier protein] methyl ester + NADP+ (R10122, EC 1.3.1.10). Catalysed by enoyl-[acyl-carrier protein] reductase I: fabI.
(10) Pimeloyl-[acyl-carrier protein] methyl ester => Pimeloyl-[acyl-carrier protein]. Pimeloyl-[acyl-carrier protein] methyl ester + H2O <=> Pimeloyl-[acyl-carrier protein] + Methanol (R09725, EC 3.1.1.85). Catalysed by pimeloyl-[acyl-carrier protein] methyl ester esterase: bioH (IG609_018640).

[Riboflavin biosynthesis, plants and bacteria, GTP => riboflavin/FMN/FAD (module M00125, complete in this genome)]
(1) GTP => 2,5-Diamino-6-(5-phospho-D-ribosylamino)pyrimidin-4(3H)-one. GTP + 4 H2O <=> Formate + 2,5-Diamino-6-(5-phospho-D-ribosylamino)pyrimidin-4(3H)-one + 2 Orthophosphate (R00425, EC 3.5.4.25). Catalysed by GTP cyclohydrolase II: ribA (IG609_011165).
(2) 2,5-Diamino-6-(5-phospho-D-ribosylamino)pyrimidin-4(3H)-one => 5-Amino-6-(5'-phosphoribosylamino)uracil. 2,5-Diamino-6-(5-phospho-D-ribosylamino)pyrimidin-4(3H)-one + H2O <=> 5-Amino-6-(5'-phosphoribosylamino)uracil + Ammonia (R03459, EC 3.5.4.26). Catalysed by diaminohydroxyphosphoribosylaminopyrimidine deaminase / 5-amino-6-(5-phosphoribosylamino)uracil reductase: ribD (IG609_014965).
(3) 5-Amino-6-(5'-phosphoribosylamino)uracil => 5-Amino-6-(5'-phospho-D-ribitylamino)uracil. 5-Amino-6-(5'-phospho-D-ribitylamino)uracil + NADP+ <=> 5-Amino-6-(5'-phosphoribosylamino)uracil + NADPH + H+ (R03458, EC 1.1.1.193). Catalysed by diaminohydroxyphosphoribosylaminopyrimidine deaminase / 5-amino-6-(5-phosphoribosylamino)uracil reductase: ribD.
(4) 5-Amino-6-(5'-phospho-D-ribitylamino)uracil => 5-Amino-6-(1-D-ribitylamino)uracil. 5-Amino-6-(5'-phospho-D-ribitylamino)uracil + H2O <=> 5-Amino-6-(1-D-ribitylamino)uracil + Orthophosphate (R07280, EC 3.1.3.104). Catalysed by FMN hydrolase / 5-amino-6-(5-phospho-D-ribitylamino)uracil phosphatase: yigB (IG609_018815).
(5) New starting compound: D-Ribulose 5-phosphate => L-3,4-Dihydroxybutan-2-one 4-phosphate. D-Ribulose 5-phosphate <=> L-3,4-Dihydroxybutan-2-one 4-phosphate + Formate (R07281, EC 4.1.99.12). Catalysed by 3,4-dihydroxy 2-butanone 4-phosphate synthase: ribB (IG609_016035).
(6) 5-Amino-6-(1-D-ribitylamino)uracil + L-3,4-Dihydroxybutan-2-one 4-phosphate => 6,7-Dimethyl-8-(D-ribityl)lumazine. 5-Amino-6-(1-D-ribitylamino)uracil + L-3,4-Dihydroxybutan-2-one 4-phosphate <=> 6,7-Dimethyl-8-(D-ribityl)lumazine + 2 H2O + Orthophosphate (R04457, EC 2.5.1.78). Catalysed by 6,7-dimethyl-8-ribityllumazine synthase: ribE (IG609_014960).
(7) 6,7-Dimethyl-8-(D-ribityl)lumazine => Riboflavin. 2 6,7-Dimethyl-8-(D-ribityl)lumazine <=> Riboflavin + 5-Amino-6-(1-D-ribitylamino)uracil (R00066, EC 2.5.1.9). Catalysed by riboflavin synthase: IG609_011300.
(8) Riboflavin => FMN. ATP + Riboflavin <=> ADP + FMN (R00549, EC 2.7.1.26). Catalysed by riboflavin kinase / FMN adenylyltransferase: ribF (IG609_017225).
(9) FMN => FAD. ATP + FMN <=> Diphosphate + FAD (R00161, EC 2.7.7.2). Catalysed by riboflavin kinase / FMN adenylyltransferase: ribF.

[Menaquinone biosynthesis, chorismate (+ polyprenyl-PP) => menaquinol (module M00116, complete in this genome)]
(1) Chorismate <=> Isochorismate (R01717, EC 5.4.4.2). Catalysed by menaquinone-specific isochorismate synthase: menF (IG609_014570).
(2) Isochorismate => 2-Succinyl-5-enolpyruvyl-6-hydroxy-3-cyclohexene-1-carboxylate. Isochorismate + 2-Oxoglutarate <=> 2-Succinyl-5-enolpyruvyl-6-hydroxy-3-cyclohexene-1-carboxylate + CO2 (R08165, EC 2.2.1.9). Catalysed by 2-succinyl-5-enolpyruvyl-6-hydroxy-3-cyclohexene-1-carboxylate synthase: menD (IG609_014565).
(3) 2-Succinyl-5-enolpyruvyl-6-hydroxy-3-cyclohexene-1-carboxylate => (1R,6R)-6-Hydroxy-2-succinylcyclohexa-2,4-diene-1-carboxylate. 2-Succinyl-5-enolpyruvyl-6-hydroxy-3-cyclohexene-1-carboxylate <=> (1R,6R)-6-Hydroxy-2-succinylcyclohexa-2,4-diene-1-carboxylate + Pyruvate (R08166, EC 4.2.99.20). Catalysed by 2-succinyl-6-hydroxy-2,4-cyclohexadiene-1-carboxylate synthase: menH (IG609_014560).
(4) (1R,6R)-6-Hydroxy-2-succinylcyclohexa-2,4-diene-1-carboxylate => 2-Succinylbenzoate. 2-Succinylbenzoate + H2O <=> (1R,6R)-6-Hydroxy-2-succinylcyclohexa-2,4-diene-1-carboxylate (R04031, EC 4.2.1.113). Catalysed by o-succinylbenzoate synthase: menC (IG609_014550).
(5) 2-Succinylbenzoate => 2-Succinylbenzoyl-CoA. ATP + 2-Succinylbenzoate + CoA <=> AMP + Diphosphate + 2-Succinylbenzoyl-CoA (R04030, EC 6.2.1.26). Catalysed by o-succinylbenzoate---CoA ligase: menE (IG609_014545).
(6) 2-Succinylbenzoyl-CoA => 1,4-Dihydroxy-2-naphthoyl-CoA. 2-Succinylbenzoyl-CoA <=> 1,4-Dihydroxy-2-naphthoyl-CoA + H2O (R07263, EC 4.1.3.36). Catalysed by naphthoate synthase: menB (IG609_014555).
(7) 1,4-Dihydroxy-2-naphthoyl-CoA => 1,4-Dihydroxy-2-naphthoate. 1,4-Dihydroxy-2-naphthoyl-CoA + H2O <=> 1,4-Dihydroxy-2-naphthoate + CoA (R07262, EC 3.1.2.28). Catalysed by 1,4-dihydroxy-2-naphthoyl-CoA hydrolase: menI (IG609_011985).
(8) 1,4-Dihydroxy-2-naphthoate + all-trans-Polyprenyl diphosphate => Demethylmenaquinol. all-trans-Polyprenyl diphosphate + 1,4-Dihydroxy-2-naphthoate <=> Demethylmenaquinol + Diphosphate + CO2 (R10757, EC 2.5.1.74). Catalysed by 1,4-dihydroxy-2-naphthoate polyprenyltransferase: IG609_000705.
(9) Demethylmenaquinol => Menaquinol. Demethylmenaquinol + S-Adenosyl-L-methionine <=> Menaquinol + S-Adenosyl-L-homocysteine (R09736, EC 2.1.1.163). Catalysed by demethylmenaquinone methyltransferase / 2-methoxy-6-polyprenyl-1,4-benzoquinol methylase: ubiE (IG609_019150).

[Ubiquinone biosynthesis, prokaryotes, chorismate (+ polyprenyl-PP) => ubiquinol (module M00117, complete in this genome)]
(1) Chorismate <=> 4-Hydroxybenzoate. 4-Hydroxybenzoate + Pyruvate <=> Chorismate (R01302, EC 4.1.3.40). Catalysed by chorismate lyase: ubiC (IG609_002650).
(2) 4-Hydroxybenzoate + all-trans-Polyprenyl diphosphate => 4-Hydroxy-3-polyprenylbenzoate. all-trans-Polyprenyl diphosphate + 4-Hydroxybenzoate <=> 4-Hydroxy-3-polyprenylbenzoate + Diphosphate (R05000, EC 2.5.1.39). Catalysed by 4-hydroxybenzoate polyprenyltransferase: ubiA (IG609_002655).
(3) 4-Hydroxy-3-polyprenylbenzoate => 2-Polyprenylphenol. 2-Polyprenylphenol + CO2 <=> 4-Hydroxy-3-polyprenylbenzoate (R04985, EC 4.1.1.98). Catalysed by 4-hydroxy-3-polyprenylbenzoate decarboxylase: ubiD (IG609_019105); flavin prenyltransferase: IG609_006440.
(4) 2-Polyprenylphenol => 2-Polyprenyl-6-hydroxyphenol. 2-Polyprenylphenol + NADPH + H+ + Oxygen <=> 2-Polyprenyl-6-hydroxyphenol + NADP+ + H2O (R08768, EC 1.14.13.240). Catalysed by 2-polyprenylphenol 6-hydroxylase: ubiI (IG609_002410).
(5) 2-Polyprenyl-6-hydroxyphenol => 2-Polyprenyl-6-methoxyphenol. 2-Polyprenyl-6-hydroxyphenol + S-Adenosyl-L-methionine <=> 2-Polyprenyl-6-methoxyphenol + S-Adenosyl-L-homocysteine (R08769, EC 2.1.1.222). Catalysed by 2-polyprenyl-6-hydroxyphenyl methylase / 3-demethylubiquinone-9 3-methyltransferase: ubiG (IG609_014600).
(6) 2-Polyprenyl-6-methoxyphenol => 2-Methoxy-6-all-trans-polyprenyl-1,4-benzoquinol. 2-Polyprenyl-6-methoxyphenol + Oxygen <=> 2-Methoxy-6-all-trans-polyprenyl-1,4-benzoquinol + H2O (R12658, EC 1.14.13.-). Catalysed by 2-octaprenyl-6-methoxyphenol hydroxylase: ubiH (IG609_002415).
(7) 2-Methoxy-6-all-trans-polyprenyl-1,4-benzoquinol => 5-Methoxy-2-methyl-3-(all-trans-polyprenyl)benzene-1,4-diol. S-Adenosyl-L-methionine + 2-Methoxy-6-all-trans-polyprenyl-1,4-benzoquinol <=> S-Adenosyl-L-homocysteine + 5-Methoxy-2-methyl-3-(all-trans-polyprenyl)benzene-1,4-diol (R09737, EC 2.1.1.201). Catalysed by demethylmenaquinone methyltransferase / 2-methoxy-6-polyprenyl-1,4-benzoquinol methylase: ubiE.
(8) 5-Methoxy-2-methyl-3-(all-trans-polyprenyl)benzene-1,4-diol => 3-Demethylubiquinol. 5-Methoxy-2-methyl-3-(all-trans-polyprenyl)benzene-1,4-diol + Reduced acceptor + Oxygen <=> 3-Demethylubiquinol + Acceptor + H2O (R12067, EC 1.14.99.60). Catalysed by 3-demethoxyubiquinol 3-hydroxylase: ubiF (IG609_014255).
(9) 3-Demethylubiquinol => Ubiquinol. S-Adenosyl-L-methionine + 3-Demethylubiquinol <=> S-Adenosyl-L-homocysteine + Ubiquinol (R12657, EC 2.1.1.64). Catalysed by 2-polyprenyl-6-hydroxyphenyl methylase / 3-demethylubiquinone-9 3-methyltransferase: ubiG.

[Tetrahydrofolate biosynthesis, GTP => THF (module M00126, complete in this genome)]
(1) GTP => Formamidopyrimidine nucleoside triphosphate. GTP + H2O <=> Formamidopyrimidine nucleoside triphosphate (R00428, EC 3.5.4.16). Catalysed by GTP cyclohydrolase IA: folE (IG609_007985).
(2) Formamidopyrimidine nucleoside triphosphate => 2,5-Diaminopyrimidine nucleoside triphosphate. Formamidopyrimidine nucleoside triphosphate + H2O <=> 2,5-Diaminopyrimidine nucleoside triphosphate + Formate (R05046, EC 3.5.4.16). Catalysed by GTP cyclohydrolase IA: folE.
(3) 2,5-Diaminopyrimidine nucleoside triphosphate <=> 2,5-Diamino-6-(5'-triphosphoryl-3',4'-trihydroxy-2'-oxopentyl)-amino-4-oxopyrimidine (R05048, EC 3.5.4.16). Catalysed by GTP cyclohydrolase IA: folE.
(4) 2,5-Diamino-6-(5'-triphosphoryl-3',4'-trihydroxy-2'-oxopentyl)-amino-4-oxopyrimidine => 7,8-Dihydroneopterin 3'-triphosphate. 7,8-Dihydroneopterin 3'-triphosphate + H2O <=> 2,5-Diamino-6-(5'-triphosphoryl-3',4'-trihydroxy-2'-oxopentyl)-amino-4-oxopyrimidine (R04639, EC 3.5.4.16). Catalysed by GTP cyclohydrolase IA: folE.
(5) 7,8-Dihydroneopterin 3'-triphosphate => Dihydroneopterin phosphate. 7,8-Dihydroneopterin 3'-triphosphate + H2O <=> Dihydroneopterin phosphate + Diphosphate (R04638, EC 3.6.1.67). Catalysed by dihydroneopterin triphosphate diphosphatase: nudB (IG609_008735).
(6) Dihydroneopterin phosphate => 7,8-Dihydroneopterin. Reaction R04621. No gene is listed for this step.
  Alternative to steps 5-6: 7,8-Dihydroneopterin 3'-triphosphate => 7,8-Dihydroneopterin. 7,8-Dihydroneopterin 3'-triphosphate + 3 H2O <=> 7,8-Dihydroneopterin + 3 Orthophosphate (R04620, EC 3.1.3.1). Catalysed by alkaline phosphatase: IG609_018600.
(7) 7,8-Dihydroneopterin => 6-(Hydroxymethyl)-7,8-dihydropterin. 7,8-Dihydroneopterin <=> Glycolaldehyde + 6-(Hydroxymethyl)-7,8-dihydropterin (R03504, EC 4.1.2.25). Catalysed by 7,8-dihydroneopterin aldolase/epimerase/oxygenase: folB (IG609_003795).
(8) 6-(Hydroxymethyl)-7,8-dihydropterin => 6-Hydroxymethyl-7,8-dihydropterin diphosphate. ATP + 6-(Hydroxymethyl)-7,8-dihydropterin <=> AMP + 6-Hydroxymethyl-7,8-dihydropterin diphosphate (R03503, EC 2.7.6.3). Catalysed by 2-amino-4-hydroxy-6-hydroxymethyldihydropteridine diphosphokinase: folK (IG609_005130).
(9) From the product of step 7: 6-(Hydroxymethyl)-7,8-dihydropterin => Dihydropteroate. 6-(Hydroxymethyl)-7,8-dihydropterin + 4-Aminobenzoate <=> Dihydropteroate + H2O (R03066, EC 2.5.1.15). Catalysed by dihydropteroate synthase: folP (IG609_002945).
(10) From the product of step 8: 6-Hydroxymethyl-7,8-dihydropterin diphosphate => Dihydropteroate. 6-Hydroxymethyl-7,8-dihydropterin diphosphate + 4-Aminobenzoate <=> Diphosphate + Dihydropteroate (R03067, EC 2.5.1.15). Catalysed by dihydropteroate synthase: folP.
(11) Dihydropteroate => Dihydrofolate. ATP + Dihydropteroate + L-Glutamate <=> ADP + Orthophosphate + Dihydrofolate (R02237, EC 6.3.2.12, 6.3.2.17). Catalysed by dihydrofolate synthase / folylpolyglutamate synthase: folC (IG609_006420).
(12) Dihydrofolate <=> Tetrahydrofolate. Tetrahydrofolate + NAD+ <=> Dihydrofolate + NADH + H+ (R00936, EC 1.5.1.3). Catalysed by dihydrofolate reductase: folA (IG609_017170). Alternatively: Tetrahydrofolate + NADP+ <=> Dihydrofolate + NADPH + H+ (R00939, EC 1.5.1.3). Catalysed by dihydrofolate reductase: folA.

[Thiamine biosynthesis, prokaryotes, AIR (+ DXP/tyrosine) => TMP/TPP (module M00127, complete in this genome)]
(1) Sulfur-carrier protein => Adenylyl-[sulfur-carrier protein]. Sulfur-carrier protein + ATP <=> Adenylyl-[sulfur-carrier protein] + Diphosphate (R07459, EC 2.7.7.73). Catalysed by sulfur carrier protein ThiS adenylyltransferase: IG609_001085.
(2) Adenylyl-[sulfur-carrier protein] => Thiocarboxy-[sulfur-carrier protein]. [Enzyme]-S-sulfanylcysteine + Adenylyl-[sulfur-carrier protein] + Reduced acceptor <=> AMP + Thiocarboxy-[sulfur-carrier protein] + [Enzyme]-cysteine + Acceptor (R07461, EC 2.8.1.4). Catalysed by tRNA uracil 4-sulfurtransferase: thiI (IG609_014925).
(3) New starting compound: L-Tyrosine => Iminoglycine. L-Tyrosine + S-Adenosyl-L-methionine + Reduced acceptor <=> Iminoglycine + 4-Cresol + 5'-Deoxyadenosine + L-Methionine + Acceptor (R10246, EC 4.1.99.19). Catalysed by 2-iminoacetate synthase: thiH (IG609_001070).
(4) 1-Deoxy-D-xylulose 5-phosphate + Iminoglycine + Thiocarboxy-[sulfur-carrier protein] => 2-[(2R,5Z)-2-Carboxy-4-methylthiazol-5(2H)-ylidene]ethyl phosphate. 1-Deoxy-D-xylulose 5-phosphate + Iminoglycine + Thiocarboxy-[sulfur-carrier protein] <=> 2-[(2R,5Z)-2-Carboxy-4-methylthiazol-5(2H)-ylidene]ethyl phosphate + Sulfur-carrier protein + 2 H2O (R10247, EC 2.8.1.10). Catalysed by thiazole synthase: IG609_001075.
(5) 2-[(2R,5Z)-2-Carboxy-4-methylthiazol-5(2H)-ylidene]ethyl phosphate => 2-(2-Carboxy-4-methylthiazol-5-yl)ethyl phosphate. Reaction R09977. No gene is listed for this step.
(6) New starting compound: Aminoimidazole ribotide => 4-Amino-2-methyl-5-(phosphooxymethyl)pyrimidine. Aminoimidazole ribotide + S-Adenosyl-L-methionine <=> 4-Amino-2-methyl-5-(phosphooxymethyl)pyrimidine + 5'-Deoxyadenosine + L-Methionine + Formate + CO (R03472, EC 4.1.99.17). Catalysed by phosphomethylpyrimidine synthase: thiC (IG609_001095).
(7) 4-Amino-2-methyl-5-(phosphooxymethyl)pyrimidine => 4-Amino-5-hydroxymethyl-2-methylpyrimidine diphosphate. ATP + 4-Amino-2-methyl-5-(phosphooxymethyl)pyrimidine <=> ADP + 4-Amino-5-hydroxymethyl-2-methylpyrimidine diphosphate (R04509, EC 2.7.4.7). Catalysed by hydroxymethylpyrimidine/phosphomethylpyrimidine kinase: thiD (IG609_005810).
(8) 4-Amino-5-hydroxymethyl-2-methylpyrimidine diphosphate + 2-(2-Carboxy-4-methylthiazol-5-yl)ethyl phosphate => Thiamin monophosphate. 4-Amino-5-hydroxymethyl-2-methylpyrimidine diphosphate + 2-(2-Carboxy-4-methylthiazol-5-yl)ethyl phosphate <=> Thiamin monophosphate + Diphosphate + CO2 (R10712, EC 2.5.1.3). Catalysed by thiamine-phosphate pyrophosphorylase: thiE (IG609_001090).
(9) Thiamin monophosphate => Thiamin diphosphate. ATP + Thiamin monophosphate <=> ADP + Thiamin diphosphate (R00617, EC 2.7.4.16). Catalysed by thiamine-monophosphate kinase: thiL (IG609_014950).

[Siroheme biosynthesis, glutamyl-tRNA => siroheme (module M00846, complete in this genome)]
(1) L-Glutamyl-tRNA(Glu) => (S)-4-Amino-5-oxopentanoate. Reaction R04109 (hemA), as in step 2 of module M00121.
(2) (S)-4-Amino-5-oxopentanoate => 5-Aminolevulinate. Reaction R02272 (hemL), as in step 3 of module M00121.
(3) 5-Aminolevulinate => Porphobilinogen. Reaction R00036 (hemB), as in step 4 of module M00121.
(4) Porphobilinogen => Hydroxymethylbilane. Reaction R00084 (hemC), as in step 5 of module M00121.
(5) Hydroxymethylbilane => Uroporphyrinogen III. Reaction R03165 (hemD), as in step 6 of module M00121.
(6) Uroporphyrinogen III => Precorrin 2. 2 S-Adenosyl-L-methionine + Uroporphyrinogen III <=> 2 S-Adenosyl-L-homocysteine + Precorrin 2 (R03194, EC 2.1.1.107). Catalysed by uroporphyrin-III C-methyltransferase / precorrin-2 dehydrogenase / sirohydrochlorin ferrochelatase: cobA (IG609_003995), cobA (IG609_018315); uroporphyrin-III C-methyltransferase: cobA (IG609_006715); uroporphyrin-III C-methyltransferase: hemX (IG609_018865).
(7) Precorrin 2 => Sirohydrochlorin. Precorrin 2 + NAD+ <=> Sirohydrochlorin + NADH + H+ (R03947, EC 1.3.1.76). Catalysed by uroporphyrin-III C-methyltransferase / precorrin-2 dehydrogenase / sirohydrochlorin ferrochelatase: cobA.
(8) Sirohydrochlorin => Siroheme. Siroheme + 2 H+ <=> Fe2+ + Sirohydrochlorin (R02864, EC 4.99.1.4). Catalysed by uroporphyrin-III C-methyltransferase / precorrin-2 dehydrogenase / sirohydrochlorin ferrochelatase: cobA.

[Ubiquinone biosynthesis, O2-independent, prokaryotes, chorismate (+ polyprenyl-PP) => ubiquinol (module M00989, complete in this genome)]
(1) Chorismate <=> 4-Hydroxybenzoate. Reaction R01302 (ubiC), as in step 1 of module M00117.
(2) 4-Hydroxybenzoate + all-trans-Polyprenyl diphosphate => 4-Hydroxy-3-polyprenylbenzoate. Reaction R05000 (ubiA), as in step 2 of module M00117.
(3) 4-Hydroxy-3-polyprenylbenzoate => 2-Polyprenylphenol. Reaction R04985 (ubiD, IG609_006440), as in step 3 of module M00117.
(4) 2-Polyprenylphenol => 2-Polyprenyl-6-hydroxyphenol. 2-Polyprenylphenol + Prephenate + Acceptor <=> 2-Polyprenyl-6-hydroxyphenol + Phenylpyruvate + CO2 + Reduced acceptor (R13439, EC 1.97.1.15). Catalysed by 2-(all-trans-polyprenyl)phenol 6-hydroxylase (prephenate) UbiU: IG609_003100; 2-(all-trans-polyprenyl)phenol 6-hydroxylase (prephenate) UbiV: IG609_003095.
(5) 2-Polyprenyl-6-hydroxyphenol => 2-Polyprenyl-6-methoxyphenol. Reaction R08769 (ubiG), as in step 5 of module M00117.
(6) 2-Polyprenyl-6-methoxyphenol => 2-Methoxy-6-all-trans-polyprenyl-1,4-benzoquinol. 2-Polyprenyl-6-methoxyphenol + Prephenate + Acceptor <=> 2-Methoxy-6-all-trans-polyprenyl-1,4-benzoquinol + Phenylpyruvate + CO2 + Reduced acceptor (R13440, EC 1.97.1.15). Catalysed by 2-(all-trans-polyprenyl)phenol 6-hydroxylase (prephenate) UbiU: IG609_003100; 2-(all-trans-polyprenyl)phenol 6-hydroxylase (prephenate) UbiV: IG609_003095.
